A KEGG organism pathway
Organism: Rhizobium sp. AB2/73 (Prokaryotes > Bacteria > Alphaproteobacteria > Rhizobium)
Projected from a reference pathway through KEGG orthologs, so not all of it need apply to this organism.

## Interactions and regulation (reference wiring, genes placed by orthology)
I8E17_14355 [MMAB] activates Cob(II)alamin by binding.
Cobamide coenzyme activates scpA/I8E17_03135 [MUT].

## Genes
I8E17_14355: cob(I)yrinic acid a,c-diamide adenosyltransferase [K00798; EC 2.5.1.17]
scpA (I8E17_03130): (GenBank) methylmalonyl-CoA mutase [K01847; EC 5.4.99.2]
I8E17_03135: methylmalonyl-CoA mutase [K01847; EC 5.4.99.2]
bmt (I8E17_09135): (GenBank) betaine--homocysteine S-methyltransferase [K00548; EC 2.1.1.13]
I8E17_09210: methyltetrahydrofolate cobalamin methyltransferase [K00548; EC 2.1.1.13]
metH (I8E17_10140): (GenBank) methionine synthase [K00548; EC 2.1.1.13]

The pathway described above: Cobalamin transport and metabolism - Rhizobium sp. AB2/73
KEGG pathway rhib04980
Class: Organismal Systems > Digestive system
